Pathway: Peptidoglycan biosynthesis - Halomonas sp. TD01
KEGG pathway hbp00550
Organism: Halomonas sp. TD01 (Prokaryotes > Bacteria > other Gammaproteobacteria > Halomonas)
The steps and any description are KEGG's general ones. This genome's genes are matched to them by orthology.
Class: Metabolism > Glycan biosynthesis and metabolism

Peptidoglycan is a macromolecule made of long aminosugar strands cross-linked by short peptides. It forms the cell wall in bacteria surrounding the cytoplasmic membrane. The glycan strands are typically comprised of repeating N-acetylglucosamine (GlcNAc) and N-acetylmuramic acid (MurNAc) disaccharides. Each MurNAc is linked to a peptide of three to five amino acid residues. Disaccharide subunits are first assembled on the cytoplasmic side of the bacterial membrane on a polyisoprenoid anchor (lipid I and II). Polymerization of disaccharide subunits by transglycosylases and cross-linking of glycan strands by transpeptidases occur on the other side of the membrane. Bacterial cell wall biosynthesis inhibitors form a major class of antibiotics.

## Reactions
- UDP-N-acetyl-alpha-D-glucosamine => UDP-N-acetyl-3-(1-carboxyvinyl)-D-glucosamine. Phosphoenolpyruvate + UDP-N-acetyl-alpha-D-glucosamine <=> UDP-N-acetyl-3-(1-carboxyvinyl)-D-glucosamine + Orthophosphate (R00660, EC 2.5.1.7). Catalysed by UDP-N-acetylglucosamine 1-carboxyvinyltransferase: HPTD01_2639.
- UDP-N-acetyl-3-(1-carboxyvinyl)-D-glucosamine => UDP-N-acetylmuramate. UDP-N-acetylmuramate + NAD+ <=> UDP-N-acetyl-3-(1-carboxyvinyl)-D-glucosamine + NADH + H+ (R03191, EC 1.3.1.98). Catalysed by UDP-N-acetylmuramate dehydrogenase: HPTD01_2690.
- UDP-N-acetylmuramate => UDP-N-acetylmuramoyl-L-alanine. ATP + UDP-N-acetylmuramate + L-Alanine <=> ADP + Orthophosphate + UDP-N-acetylmuramoyl-L-alanine (R03193, EC 6.3.2.8). Catalysed by UDP-N-acetylmuramate--alanine ligase: HPTD01_2668.
- UDP-N-acetylmuramoyl-L-alanine => UDP-N-acetylmuramoyl-L-alanyl-D-glutamate. ATP + UDP-N-acetylmuramoyl-L-alanine + D-Glutamate <=> ADP + Orthophosphate + UDP-N-acetylmuramoyl-L-alanyl-D-glutamate (R02783, EC 6.3.2.9). Catalysed by UDP-N-acetylmuramoylalanine--D-glutamate ligase: HPTD01_2665.
- UDP-N-acetylmuramoyl-L-alanyl-gamma-D-glutamyl-L-lysine + D-Alanyl-D-alanine => UDPMurNAc(oyl-L-Ala-D-gamma-Glu-L-Lys-D-Ala-D-Ala). ATP + UDP-N-acetylmuramoyl-L-alanyl-gamma-D-glutamyl-L-lysine + D-Alanyl-D-alanine <=> ADP + Orthophosphate + UDPMurNAc(oyl-L-Ala-D-gamma-Glu-L-Lys-D-Ala-D-Ala) (R04573, EC 6.3.2.10). Catalysed by UDP-N-acetylmuramoyl-tripeptide--D-alanyl-D-alanine ligase: HPTD01_2663.
- UDPMurNAc(oyl-L-Ala-D-gamma-Glu-L-Lys-D-Ala-D-Ala) + di-trans,poly-cis-Undecaprenyl phosphate => MurAc(oyl-L-Ala-D-gamma-Glu-L-Lys-D-Ala-D-Ala)-diphospho-undecaprenol. UDPMurNAc(oyl-L-Ala-D-gamma-Glu-L-Lys-D-Ala-D-Ala) + di-trans,poly-cis-Undecaprenyl phosphate <=> UMP + MurAc(oyl-L-Ala-D-gamma-Glu-L-Lys-D-Ala-D-Ala)-diphospho-undecaprenol (R05629, EC 2.7.8.13). Catalysed by phospho-N-acetylmuramoyl-pentapeptide-transferase: HPTD01_2664.
- MurAc(oyl-L-Ala-D-gamma-Glu-L-Lys-D-Ala-D-Ala)-diphospho-undecaprenol => Undecaprenyl-diphospho-N-acetylmuramoyl-(N-acetylglucosamine)-L-alanyl-gamma-D-glutamyl-L-lysyl-D-alanyl-D-alanine. MurAc(oyl-L-Ala-D-gamma-Glu-L-Lys-D-Ala-D-Ala)-diphospho-undecaprenol + UDP-N-acetyl-alpha-D-glucosamine <=> Undecaprenyl-diphospho-N-acetylmuramoyl-(N-acetylglucosamine)-L-alanyl-gamma-D-glutamyl-L-lysyl-D-alanyl-D-alanine + UDP (R05662, EC 2.4.1.227). Catalysed by UDP-N-acetylglucosamine--N-acetylmuramyl-(pentapeptide) pyrophosphoryl-undecaprenol N-acetylglucosamine transferase: HPTD01_2667.
- UDP-N-acetylmuramoyl-L-alanyl-D-glutamate => UDP-N-acetylmuramoyl-L-alanyl-gamma-D-glutamyl-meso-2,6-diaminopimelate. ATP + UDP-N-acetylmuramoyl-L-alanyl-D-glutamate + meso-2,6-Diaminoheptanedioate <=> ADP + Orthophosphate + UDP-N-acetylmuramoyl-L-alanyl-gamma-D-glutamyl-meso-2,6-diaminopimelate (R02788, EC 6.3.2.13). Catalysed by UDP-N-acetylmuramoyl-L-alanyl-D-glutamate--2,6-diaminopimelate ligase: HPTD01_2662.
- UDP-N-acetylmuramoyl-L-alanyl-gamma-D-glutamyl-meso-2,6-diaminopimelate + D-Alanyl-D-alanine => UDP-N-acetylmuramoyl-L-alanyl-D-glutamyl-6-carboxy-L-lysyl-D-alanyl-D-alanine. ATP + UDP-N-acetylmuramoyl-L-alanyl-gamma-D-glutamyl-meso-2,6-diaminopimelate + D-Alanyl-D-alanine <=> ADP + Orthophosphate + UDP-N-acetylmuramoyl-L-alanyl-D-glutamyl-6-carboxy-L-lysyl-D-alanyl-D-alanine (R04617, EC 6.3.2.10). Catalysed by UDP-N-acetylmuramoyl-tripeptide--D-alanyl-D-alanine ligase: HPTD01_2663.
- UDP-N-acetylmuramoyl-L-alanyl-D-glutamyl-6-carboxy-L-lysyl-D-alanyl-D-alanine + di-trans,poly-cis-Undecaprenyl phosphate => Undecaprenyl-diphospho-N-acetylmuramoyl-L-alanyl-D-glutamyl-meso-2,6-diaminopimeloyl-D-alanyl-D-alanine. UDP-N-acetylmuramoyl-L-alanyl-D-glutamyl-6-carboxy-L-lysyl-D-alanyl-D-alanine + di-trans,poly-cis-Undecaprenyl phosphate <=> UMP + Undecaprenyl-diphospho-N-acetylmuramoyl-L-alanyl-D-glutamyl-meso-2,6-diaminopimeloyl-D-alanyl-D-alanine (R05630, EC 2.7.8.13). Catalysed by phospho-N-acetylmuramoyl-pentapeptide-transferase: HPTD01_2664.
- Undecaprenyl-diphospho-N-acetylmuramoyl-L-alanyl-D-glutamyl-meso-2,6-diaminopimeloyl-D-alanyl-D-alanine => Undecaprenyl-diphospho-N-acetylmuramoyl-(N-acetylglucosamine)-L-alanyl-D-glutamyl-meso-2,6-diaminopimeloyl-D-alanyl-D-alanine. Undecaprenyl-diphospho-N-acetylmuramoyl-L-alanyl-D-glutamyl-meso-2,6-diaminopimeloyl-D-alanyl-D-alanine + UDP-N-acetyl-alpha-D-glucosamine <=> Undecaprenyl-diphospho-N-acetylmuramoyl-(N-acetylglucosamine)-L-alanyl-D-glutamyl-meso-2,6-diaminopimeloyl-D-alanyl-D-alanine + UDP (R05032, EC 2.4.1.227). Catalysed by UDP-N-acetylglucosamine--N-acetylmuramyl-(pentapeptide) pyrophosphoryl-undecaprenol N-acetylglucosamine transferase: HPTD01_2667.
- UDP-N-acetyl-3-(1-carboxyvinyl)-D-glucosamine => UDP-N-acetylmuramate. UDP-N-acetylmuramate + NADP+ <=> UDP-N-acetyl-3-(1-carboxyvinyl)-D-glucosamine + NADPH + H+ (R03192, EC 1.3.1.98). Catalysed by UDP-N-acetylmuramate dehydrogenase: HPTD01_2690.
- D-Alanine <=> D-Alanyl-D-alanine. ATP + 2 D-Alanine <=> ADP + Orthophosphate + D-Alanyl-D-alanine (R01150, EC 6.3.2.4). Catalysed by D-alanine-D-alanine ligase: HPTD01_2669.
- trans,trans-Farnesyl diphosphate => di-trans,poly-cis-Undecaprenyl diphosphate. trans,trans-Farnesyl diphosphate + 8 Isopentenyl diphosphate <=> di-trans,poly-cis-Undecaprenyl diphosphate + 8 Diphosphate (R06447, EC 2.5.1.31). Catalysed by undecaprenyl diphosphate synthase: HPTD01_632.
- di-trans,poly-cis-Undecaprenyl diphosphate => di-trans,poly-cis-Undecaprenyl phosphate. di-trans,poly-cis-Undecaprenyl diphosphate + H2O <=> di-trans,poly-cis-Undecaprenyl phosphate + Orthophosphate (R05627, EC 3.6.1.27). Catalysed by undecaprenyl-diphosphatase: HPTD01_1193; undecaprenyl-diphosphatase: HPTD01_911.

## Other genes on the map
- HPTD01_2078: Monofunctional biosynthetic peptidoglycan transglycosylase [K03814; EC 2.4.99.28]
- HPTD01_435: Multimodular transpeptidase-transglycosylase (EC (EC [K05366; EC 2.4.99.28, 3.4.16.4]
- HPTD01_2666: Peptidoglycan glycosyltransferase FtsW (EC [K03588; EC 2.4.99.28]
- HPTD01_3427: Rod shape-determining protein RodA [K05837; EC 2.4.99.28]
- HPTD01_3428: Peptidoglycan D,D-transpeptidase MrdA (EC [K05515; EC 3.4.16.4]
- HPTD01_2661: Cell division protein FtsI [Peptidoglycan synthetase] (EC [K03587; EC 3.4.16.4]
- HPTD01_3424: D-alanyl-D-alanine carboxypeptidase (EC [K07258; EC 3.4.16.4]
- HPTD01_944: D-alanyl-D-alanine carboxypeptidase (EC [K07258; EC 3.4.16.4]
- HPTD01_1832: hypothetical protein [K07259; EC 3.4.16.4, 3.4.21.-]
